Path2Models BMID000000142140: Xylene degradation
Organism: Dactylococcopsis salina PCC 8305
1 reaction and 1 gene.
The model assigns no subsystems; reactions are grouped by the KEGG pathway of their KEGG reaction, so a group may be only a fragment of its pathway. Arrows are two-way because the pipeline did not curate directions.

1. acetaldehyde:NAD+ oxidoreductase (CoA-acetylating), EC 1.2.1.10
   H(+) + NADH(2-) + acetyl-CoA(4-) <=> CoA + acetaldehyde + NAD(+)  (intracellular)
   Genes: Dacsa_1752